iUMNK88_1353 (pascalaldo/bigg_models_data): Aromatic Acid Breakdown
Organism: an organism or community that the file does not name
12 reactions and 12 genes.
The model file names no subsystems; reactions are grouped by the subsystem or pathway that their identifiers have in BiGG, VMH, KEGG or MetaCyc, so a group may be only a fragment of its pathway.

reaction | equation | compartment | EC | gene rule | PMID
3NTYROXDApp: 3 Nitrotyramine oxygen oxidoreductase deaminating flavin containing periplasm | 3 Nitrotyramine + H2O + O2 => 4 Hydroxy 3 Nitro Phenylacetaldehyde + Hydrogen peroxide + Ammonium | periplasm | - | UMNK88_1793 | -
34PHACTE: Phenylacetyl CoA thioesterase | 3 4 Dihydroxyphenylacetyl CoA + H2O => 3 4 Dihydroxyphenylacetaldehyde + CoA | cytosol | - | UMNK88_1803 | -
34DHALDD: aldehyde dehydrogenase 3 4 dihydroxyphenylacetaldehyde NAD | 3 4 Dihydroxyphenylacetaldehyde + H2O + NAD+ => 3 4 Dihydroxyphenylacetic acid + 2 H+ + NADH | cytosol | 1.2.1.29, 1.2.1.3, 1.2.1.5 | UMNK88_1792 | -
4HALDD: aldehyde dehydrogenase 4 hydroxyphenylacetaldehyde NAD | 4 Hydroxyphenylacetaldehyde + H2O + NAD+ => 4-Hydroxyphenylacetate + 2 H+ + NADH | cytosol | 1.2.1.53 | UMNK88_1792 | -
35PHACTE: Phenylacetyl CoA thioesterase | 3 5 Dihydroxyphenylacetyl CoA + H2O => 3 5 Dihydroxyphenylacetic acid + CoA | cytosol | - | UMNK88_1803 | -
PHACTE: Phenylacetyl CoA thioesterase | H2O + Phenylacetyl-CoA => CoA + Phenylacetic acid | cytosol | 3.1.2, 3.1.2.-, 3.1.2.20 | UMNK88_1803 | -
4H3NALDD: aldehyde dehydrogenase 4 hydroxy 3 nitrophenylacetaldehyde NAD | 4 Hydroxy 3 Nitro Phenylacetaldehyde + H2O + NAD+ => 4 Hydroxy 3 Nitro Phenylacetic acid + 2 H+ + NADH | cytosol | - | UMNK88_1792 | -
4PHACTE: Phenylacetyl CoA thioesterase | H2O + 4 Hydroxyphenylacetyl CoA => 4-Hydroxyphenylacetate + CoA | cytosol | 3.1.2, 3.1.2.20 | UMNK88_1803 | -
2PHACTE: Phenylacetyl CoA thioesterase | 2 Hydroxyphenylacetyl CoA + H2O => 2 hydroxyphenylacetate + CoA | cytosol | - | UMNK88_1803 | -
3PHACOAOR: Phenylacetyl CoA oxygenase/reductase | H2 + O2 + Phenylacetyl-CoA => 2 3 Dihydroxy 2 3 dihydrophenylacetyl CoA | cytosol | - | (UMNK88_1795 and UMNK88_1796 and UMNK88_1797 and UMNK88_1798 and UMNK88_1799) or (UMNK88_1795 and UMNK88_1796 and UMNK88_1797 and UMNK88_1798) | -
PACt1: Phenylacetic acid transport via outer membrane porin | Phenylacetic acid [extracellular space] <=> Phenylacetic acid [periplasm] | several | - | UMNK88_275 or UMNK88_1082 or UMNK88_1782 or UMNK88_2764 | -
3PHACTE: Phenylacetyl CoA thioesterase | 3 Hydroxyphenylacetyl CoA + H2O => 3 Hydroxyphenylacetic acid + CoA | cytosol | 3.1.2, 3.1.2.20, 3.1.2.23 | UMNK88_1803 | -

Genes: UMNK88_1793, UMNK88_1803, UMNK88_1792, UMNK88_1795, UMNK88_1796, UMNK88_1797, UMNK88_1798, UMNK88_1799, UMNK88_275, UMNK88_1082, UMNK88_1782, UMNK88_2764